Cardiolipin Biosynthesis CL(a-13:0/i-21:0/a-13:0/i-15:0)[rac] (SMP0481410)

Organism: Homo sapiens
Category: Metabolite Pathway / Metabolic

Summary:
Cardiolipin (CL) is an important component of the inner mitochondrial membrane where it constitutes about 20% of the total lipid composition. It is essential for the optimal function of numerous enzymes that are involved in mitochondrial energy metabolism (Wikipedia). Cardiolipin biosynthesis occurs mainly in the mitochondria, but there also exists an alternative synthesis route for CDP-diacylglycerol that takes place in the endoplasmic reticulum. This second route may supplement this pathway. All membrane-localized enzymes are coloured dark green in the image. First, dihydroxyacetone phosphate (or glycerone phosphate) from glycolysis is used by the cytosolic enzyme glycerol-3-phosphate dehydrogenase [NAD(+)] to synthesize sn-glycerol 3-phosphate. Second, the mitochondrial outer membrane enzyme glycerol-3-phosphate acyltransferase esterifies an acyl-group to the sn-1 position of sn-glycerol 3-phosphate to form 1-acyl-sn-glycerol 3-phosphate (lysophosphatidic acid or LPA). Third, the enzyme 1-acyl-sn-glycerol-3-phosphate acyltransferase converts LPA into phosphatidic acid (PA or 1,2-diacyl-sn-glycerol 3-phosphate) by esterifying an acyl-group to the sn-2 position of the glycerol backbone. PA is then transferred to the inner mitochondrial membrane to continue cardiolipin synthesis. Fourth, magnesium-dependent phosphatidate cytidylyltransferase catalyzes the conversion of PA into CDP-diacylglycerol. Fifth, CDP-diacylglycerol--glycerol-3-phosphate 3-phosphatidyltransferase synthesizes phosphatidylglycerophosphate (PGP). Sixth, phosphatidylglycerophosphatase and protein-tyrosine phosphatase dephosphorylates PGP to form phosphatidylglycerol (PG). Last, cardiolipin synthase catalyzes the synthesis of cardiolipin by transferring a phosphatidyl group from a second CDP-diacylglycerol to PG. It requires a divalent metal cation cofactor.

Proteins:
Glycerol-3-phosphate dehydrogenase [NAD(+)], cytoplasmic (GPD1, P21695); 1-Acyl-sn-glycerol-3-phosphate acyltransferase epsilon (AGPAT5, Q9NUQ2); Phosphatidate cytidylyltransferase 2 (CDS2, O95674); CDP-diacylglycerol--glycerol-3-phosphate 3-phosphatidyltransferase, mitochondrial (PGS1, Q32NB8); Phosphatidylglycerophosphatase and protein-tyrosine phosphatase 1 (PTPMT1, Q8WUK0); Cardiolipin synthase (CRLS1, Q9UJA2); Glycerol-3-phosphate acyltransferase

Genes in the diagram:
GPAM

Metabolites:
Anteisotridecanoyl-CoA; CDP-DG(a-13:0/i-15:0); CDP-DG(a-13:0/i-21:0); Coenzyme A; Cytidine monophosphate; Cytidine triphosphate; Dihydroxyacetone phosphate; Glycerol 3-phosphate; Hydrogen Ion; Isoheneicosanoyl-CoA; LysoPA(a-13:0/0:0); NAD; NADH; PA(a-13:0/i-21:0); PG(16:0/16:0); PGP(a-13:0/i-21:0); Phosphate; Pyrophosphate; Water

Reactions among these elements:
1. Dihydroxyacetone phosphate + NADH => Glycerol 3-phosphate + NAD; catalysed by Glycerol-3-phosphate dehydrogenase [NAD(+)], cytoplasmic (GPD1)
2. Anteisotridecanoyl-CoA + Glycerol 3-phosphate => Coenzyme A + LysoPA(a-13:0/0:0); catalysed by Glycerol-3-phosphate acyltransferase (GPAM)
3. LysoPA(a-13:0/0:0) + Isoheneicosanoyl-CoA => PA(a-13:0/i-21:0) + Coenzyme A; catalysed by 1-Acyl-sn-glycerol-3-phosphate acyltransferase epsilon (AGPAT5)
4. Cytidine triphosphate + PA(a-13:0/i-21:0) => Pyrophosphate + CDP-DG(a-13:0/i-21:0); catalysed by Phosphatidate cytidylyltransferase 2 (CDS2)
5. CDP-DG(a-13:0/i-21:0) + Glycerol 3-phosphate => PGP(a-13:0/i-21:0) + Cytidine monophosphate; catalysed by CDP-diacylglycerol--glycerol-3-phosphate 3-phosphatidyltransferase, mitochondrial (PGS1)

References:
PMID 16678169, PMID 21173190, PMID 22409430, PMID 18238778, PMID 24549054, PMID 7772607, PMID 14702039, PMID 17974005